One subsystem of Path2Models BMID000000142836, a genome-scale metabolic model of Clostridium botulinum (strain H04402 065 / Type A5): 25 reactions and 29 genes.
The model assigns no subsystems; reactions are grouped by the KEGG pathway of their KEGG reaction, so a group may be only a fragment of its pathway. Arrows are two-way because the pipeline did not curate directions.

- H(+) + phosphate + L-selenocysteinyl-tRNA(Sec) <-> selenophosphate + L-seryl-tRNA(Sec) in the intracellular. selenophosphate:L-seryl-tRNASec selenium transferase (EC 2.9.1.1), encoded by H04402_03070.
- H(+) + ATP + L-serine + tRNA(Sec) <-> diphosphate(3-) + AMP + L-seryl-tRNA(Sec) in the intracellular. L-serine:tRNASec ligase (AMP-forming) (EC 6.1.1.11), encoded by H04402_00015 or H04402_00534.
- ATP + L-glutamate + tRNA(Glu) <-> diphosphate(3-) + AMP + L-glutamyl-tRNA(Glu) in the intracellular. L-glutamate:tRNA(Glu) ligase (AMP-forming) (EC 6.1.1.17, 6.1.1.24), encoded by H04402_01171.
- H2O + ATP + L-glutamine zwitterion + L-glutamyl-tRNA(Glu) <-> 2 H(+) + ADP + L-glutamate + Gln-tRNA(Gln) + phosphate in the intracellular. Glu-tRNA(Gln):L-glutamine amido-ligase(ADP-forming) (EC 6.3.5.7), encoded by H04402_03351 or H04402_03352 or H04402_03353.
- H2O + ATP + L-glutamine zwitterion + L-aspartyl-tRNA(Asn) <-> 2 H(+) + ADP + L-glutamate + Asn-tRNA(Asn) + phosphate in the intracellular. Asp-tRNA(Asn):L-glutamine amido-ligase (ADP-forming) (EC 6.3.5.6), encoded by H04402_03351 or H04402_03352 or H04402_03353.
- H(+) + diphosphate(3-) + AMP + Asn-tRNA(Asn) <-> L-asparagine zwitterion + ATP + tRNA(Asn) in the intracellular. L-Asparagine:tRNA(Asn) ligase (AMP-forming) (EC 6.1.1.22), encoded by H04402_00657.
- ATP + L-aspartate(1-) + tRNA(Asn) <-> diphosphate(3-) + AMP + L-aspartyl-tRNA(Asn) in the intracellular. L-Aspartate:tRNAAsp ligase (AMP-forming) (EC 6.1.1.-, 6.1.1.23), encoded by H04402_01093.
- ATP + L-aspartate(1-) + tRNA(Asp) <-> diphosphate(3-) + AMP + L-aspartyl-tRNA(Asn) in the intracellular. L-Aspartate:tRNA(Asp) ligase (AMP-forming) (EC 6.1.1.12, 6.1.1.23), encoded by H04402_03126 or H04402_01093.
- H(+) + diphosphate(3-) + AMP + L-isoleucyl-tRNA(Ile) <-> L-isoleucine zwitterion + ATP + tRNA(Ile) in the intracellular. L-Isoleucine:tRNA(Ile) ligase (AMP-forming) (EC 6.1.1.5), encoded by H04402_00090.
- H(+) + diphosphate(3-) + AMP + L-histidyl-tRNA(His) <-> L-histidine zwitterion + ATP + tRNA(His) in the intracellular. L-Histidine:tRNA(His) ligase (AMP-forming) (EC 6.1.1.21), encoded by H04402_03127.
- H(+) + diphosphate(3-) + AMP + L-phenylalanyl-tRNA(Phe) <-> ATP + tRNA(Phe) + L-phenylalanine in the intracellular. L-Phenylalanine:tRNA(Ala) ligase (AMP-forming) (EC 6.1.1.20), encoded by H04402_03212 or H04402_03213.
- 2 H(+) + diphosphate(3-) + AMP + Arg-tRNA(Arg) <-> ATP + L-argininium(1+) + tRNA(Arg) in the intracellular. L-Arginine:tRNA(Arg) ligase (AMP-forming) (EC 6.1.1.19), encoded by H04402_01150.
- H(+) + ATP + L-cysteine zwitterion + tRNA(Cys) <-> diphosphate(3-) + AMP + L-cysteinyl-tRNA(Cys) in the intracellular. L-Cysteine:tRNA(Cys) ligase (AMP-forming) (EC 6.1.1.16), encoded by H04402_03605.
- H(+) + diphosphate(3-) + AMP + glycyl-tRNA(Gly) <-> glycine + ATP + tRNA(Gly) in the intracellular. glycine:tRNA(Gly) ligase (AMP-forming) (EC 6.1.1.14), encoded by H04402_03621.
- H(+) + diphosphate(3-) + AMP + L-seryl-tRNA(Ser) <-> ATP + L-serine + tRNA(Ser) in the intracellular. L-Serine:tRNA(Ser) ligase (AMP-forming) (EC 6.1.1.11), encoded by H04402_00015 or H04402_00534.
- H(+) + diphosphate(3-) + AMP + Met-tRNA(Met) <-> ATP + L-methionine zwitterion + tRNA(Met) in the intracellular. L-Methionine:tRNAMet ligase (AMP-forming) (EC 6.1.1.10), encoded by H04402_00068.
- H(+) + diphosphate(3-) + AMP + L-valyl-tRNA(Val) <-> L-valine zwitterion + ATP + tRNA(Val) in the intracellular. L-Valine:tRNAVal ligase (AMP-forming) (EC 6.1.1.9), encoded by H04402_03246.
- H(+) + diphosphate(3-) + AMP + Ala-tRNA(Ala) <-> ATP + L-alanine zwitterion + tRNA(Ala) in the intracellular. L-Alanine:tRNA(Ala) ligase (AMP-forming) (EC 6.1.1.7), encoded by H04402_02664.
- H(+) + ATP + L-lysinium(1+) + MNXM95609 <-> diphosphate(3-) + AMP + L-lysyl-tRNA(Lys) in the intracellular. L-Lysine:tRNALys ligase (AMP-forming) (EC 6.1.1.6), encoded by H04402_03622.
- H(+) + diphosphate(3-) + AMP + Leu-tRNA(Leu) <-> L-leucine zwitterion + ATP + tRNA(Leu) in the intracellular. L-Leucine:tRNA(Leu) ligase (AMP-forming) (EC 6.1.1.4), encoded by H04402_00175.
- H(+) + diphosphate(3-) + AMP + L-threonyl-tRNA(Thr) <-> L-threonine zwitterion + ATP + tRNA(Thr) in the intracellular. L-Threonine:tRNA(Thr) ligase (AMP-forming) (EC 6.1.1.3), encoded by H04402_03220.
- H(+) + diphosphate(3-) + AMP + L-tryptophyl-tRNA(Trp) <-> ATP + tRNA(Trp) + L-tryptophan zwitterion in the intracellular. L-Tryptophan -tRNA(Trp) ligase (AMP-forming) (EC 6.1.1.2), encoded by H04402_03414.
- H(+) + diphosphate(3-) + AMP + L-tyrosyl-tRNA(Tyr) <-> ATP + L-tyrosine zwitterion + tRNA(Tyr) in the intracellular. L-Tyrosine:tRNA(Tyr) ligase (AMP-forming) (EC 6.1.1.1), encoded by H04402_01274 or H04402_03406.
- H(+) + diphosphate(3-) + AMP + L-prolyl-tRNA(Pro) <-> L-proline + ATP + tRNA(Pro) in the intracellular. L-proline:tRNA(Pro) ligase (AMP-forming) (EC 6.1.1.15), encoded by H04402_03437 or H04402_03608.
- (6S)-5,6,7,8-tetrahydrofolate + N-formylmethionyl-tRNA(fMet) <-> 10-formyltetrahydrofolate(2-) + Met-tRNA(Met) in the intracellular. 10-Formyltetrahydrofolate:L-methionyl-tRNA N-formyltransferase (EC 2.1.2.9), encoded by H04402_02537.

Genes: H04402_03070, H04402_02537, H04402_01171, H04402_00090, H04402_00657, H04402_03127, H04402_03212, H04402_03213, H04402_01150, H04402_03605, H04402_03621, H04402_03126, H04402_01093, H04402_00015, H04402_00534, H04402_00068, H04402_03246, H04402_02664, H04402_03622, H04402_00175, H04402_03220, H04402_03414, H04402_01274, H04402_03406, H04402_03437, H04402_03608, H04402_03351, H04402_03352, H04402_03353

Subsystem: Aminoacyl-tRNA biosynthesis